AGORA2 Helicobacter pylori NQ392: Pentose and glucuronate interconversions
Organism: Helicobacter pylori NQ392
5 reactions and 6 genes.
Reactions are grouped by the subsystem they have in other AGORA2 strains.

- L-arabinose <-> L-Ribulose in the cytoplasm. L-arabinose isomerase (EC 5.3.1.4), encoded by HPNQ392_RS01365.
- 2-Dehydro-3-deoxy-D-gluconate + ATP -> 2-Dehydro-3-deoxy-D-gluconate 6-phosphate + ADP + proton in the cytoplasm. 2-dehydro-3-deoxygluconokinase (EC 2.7.1.178, 2.7.1.45), encoded by HPNQ392_RS05255.
- D-ribose <-> D-ribulose in the cytoplasm. D ribose aldose ketose isomerase, encoded by HPNQ392_RS07490.
- gamma-D-Galactonolactone + Water <-> D-Galactonate + proton in the cytoplasm. D-Galactono-1,4-lactone hydroxyacylhydrolase, encoded by WP_000173981.1.
- aldehydo-D-xylose <-> D-xylulose in the cytoplasm. xylose isomerase (EC 5.3.1.5), encoded by WP_000957611.1 or HPNQ392_RS03530.

Genes: HPNQ392_RS01365, HPNQ392_RS05255, HPNQ392_RS07490, WP_000173981.1, WP_000957611.1, HPNQ392_RS03530